Phenylalanine, tyrosine and tryptophan biosynthesis in Homo sapiens
Subsystem of blankName (saracardoso/Metabolic_Models), a genome-scale metabolic model of Homo sapiens. It holds 106 reactions and 109 genes.

reaction | equation | compartment | EC | gene rule | PMID
MAR03940 | O2 + phenylalanine + tetrahydrobiopterin -> dihydrobiopterin + H2O + tyrosine | cytosol | 1.14.16.1 | PAH | 3298976, 4074362 Closed in the default model.
MAR06728 | O2 + tetrahydrobiopterin + tyrosine -> dihydrobiopterin + H2O + L-dopa | cytosol | 1.14.16.2 | TH | - Closed in the default model.
MAR06730 | L-dopa + SAM -> 3-O-methyldopa + H+ + SAH | cytosol | 2.1.1.6 | COMT or LRRC51 or TOMT | 12075857
MAR06731 | H+ + L-dopa -> CO2 + dopamine | cytosol | 4.1.1.28 | DDC | - Closed in the default model.
MAR06734 | H2O + salsolinol <-> acetaldehyde + dopamine | cytosol | - | - | 8891913, 10556560, 8891913, 10556560, 8891913, 10556560
MAR06765 | 3-methoxytyramine + acetaldehyde -> H2O + N-methylsalsolinol | cytosol | - | - | 8891913, 10556560, 8891913, 8891913, 10556560, 10556560 Closed in the default model.
MAR06741 | ascorbate + dopamine + O2 -> dehydroascorbic acid + H2O + noradrenaline | cytosol | 1.14.17.1 | DBH | -
MAR06742 | 4,6,7-trihydroxy-1,2,3,4-tetrahydroisoquinoline + H2O <-> formaldehyde + noradrenaline | cytosol | - | - | 8891913
MAR06743 | noradrenaline + SAM -> adrenaline + H+ + SAH | cytosol | 2.1.1.28 | PNMT | - Closed in the default model.
MAR06745 | adrenaline + H2O + O2 -> 3,4-dihydroxymandelaldehyde + H2O2 + methylamine | cytosol | 1.4.3.4 | MAOB or MAOA | -
MAR06753 | 3,4-dihydroxymandelaldehyde + H2O + NAD+ -> 3,4-dihydroxymandelate + 2 H+ + NADH | cytosol | 1.2.1.5 | ALDH3B1 or ALDH3A1 or ALDH3B2 or ALDH1A3 | 10424772, 11958479, 3466164
MAR06755 | 3,4-dihydroxymandelate + SAM <-> H+ + SAH + vanillylmandelate | cytosol | 2.1.1.6 | COMT or LRRC51 or TOMT | -
MAR06754 | 3,4-dihydroxymandelaldehyde + H2O + NADP+ -> 3,4-dihydroxymandelate + 2 H+ + NADPH | cytosol | 1.2.1.5 | ALDH3B1 or ALDH3A1 or ALDH3B2 or ALDH1A3 | 11790142, 12604221 Closed in the default model.
MAR06756 | 3,4-dihydroxymandelaldehyde + H+ + NADH <-> 3,4-dihydroxyphenylethyleneglycol + NAD+ | cytosol | 1.1.1.1 | ADHFE1 or ADH6 or ADH1A or ADH7 or ADH1B or ADH5 or ADH4 or ADH1C | -
MAR06746 | adrenaline + SAM -> H+ + L-metanephrine + SAH | cytosol | 2.1.1.6 | COMT or LRRC51 or TOMT | -
MAR06747 | H2O + L-metanephrine + O2 -> 3-methoxy-4-hydroxyphenylglycolaldehyde + H2O2 + methylamine | cytosol | 1.4.3.4 | MAOB or MAOA | - Closed in the default model.
MAR06748 | 3-methoxy-4-hydroxyphenylglycolaldehyde + H2O + NAD+ -> 2 H+ + NADH + vanillylmandelate | cytosol | 1.2.1.5 | ALDH3B1 or ALDH3A1 or ALDH3B2 or ALDH1A3 | 17379813, 18621017 Closed in the default model.
MAR06749 | 3-methoxy-4-hydroxyphenylglycolaldehyde + H2O + NADP+ -> 2 H+ + NADPH + vanillylmandelate | cytosol | 1.2.1.5 | ALDH3B1 or ALDH3A1 or ALDH3B2 or ALDH1A3 | 17379813, 18621017 Closed in the default model.
MAR06750 | noradrenaline + SAM -> H+ + normetanephrine + SAH | cytosol | 2.1.1.6 | COMT or LRRC51 or TOMT | -
MAR06751 | H2O + normetanephrine + O2 -> 3-methoxy-4-hydroxyphenylglycolaldehyde + H+ + H2O2 + NH3 | cytosol | 1.4.3.4 | MAOB or MAOA | - Closed in the default model.
MAR06752 | H2O + noradrenaline + O2 -> 3,4-dihydroxymandelaldehyde + H+ + H2O2 + NH3 | cytosol | 1.4.3.4 | MAOB or MAOA | - Closed in the default model.
MAR06758 | dopamine + H2O + O2 -> 3,4-dihydroxyphenylacetaldehyde + H+ + H2O2 + NH3 | cytosol | 1.4.3.4, 1.4.3.6, 1.4.3.21, 1.4.3.22 | AOC1 or MAOB or AOC3 or AOC2 or MAOA | -
MAR06760 | 3,4-dihydroxyphenylacetaldehyde + H2O + NAD+ -> 3,4-dihydroxyphenylacetate + 2 H+ + NADH | cytosol | 1.2.1.5 | ALDH3B1 or ALDH3A1 or ALDH3B2 or ALDH1A3 | - Closed in the default model.
MAR06762 | 3,4-dihydroxyphenylacetate + SAM -> H+ + homovanillate + SAH | cytosol | 2.1.1.6 | COMT or LRRC51 or TOMT | -
MAR06761 | 3,4-dihydroxyphenylacetaldehyde + H2O + NADP+ -> 3,4-dihydroxyphenylacetate + 2 H+ + NADPH | cytosol | 1.2.1.5 | ALDH3B1 or ALDH3A1 or ALDH3B2 or ALDH1A3 | - Closed in the default model.
MAR06763 | dopamine + SAM -> 3-methoxytyramine + H+ + SAH | cytosol | 2.1.1.6 | COMT or LRRC51 or TOMT | -
MAR06764 | 3-methoxytyramine + H2O + O2 -> 3-methoxy-4-hydroxyphenylacetaldehyde + H+ + H2O2 + NH3 | cytosol | 1.4.3.4 | MAOB or MAOA | - Closed in the default model.
MAR06766 | 3-methoxy-4-hydroxyphenylacetaldehyde + H2O + NAD+ -> 2 H+ + homovanillate + NADH | cytosol | 1.2.1.5 | ALDH3B1 or ALDH3A1 or ALDH3B2 or ALDH1A3 | 17379813, 18621017 Closed in the default model.
MAR06767 | 3-methoxy-4-hydroxyphenylacetaldehyde + H2O + NADP+ -> 2 H+ + homovanillate + NADPH | cytosol | 1.2.1.5 | ALDH3B1 or ALDH3A1 or ALDH3B2 or ALDH1A3 | 1898068 Closed in the default model.
MAR06808 | dopamine + H2O2 -> dopamine-O-quinone + 2 H2O | cytosol | 1.11.1.7 | PRDX6 or EPX or PXDN or PXDNL or LPO | 9164836 Closed in the default model.
MAR06811 | 5-S-glutathionyl-dopamine <-> dopamine-O-quinone + GSH | cytosol | 2.5.1.18 | MGST1 or GSTO2 or GSTP1 or MGST2 or GSTT2 or GSTZ1 or GSTT2B or GSTM1 or GSTM5 or GSTM3 or MGST3 or GSTO1 or HPGDS or GSTM4 or GSTA4 or GSTA3 or GSTA5 or GSTK1 or GSTM2 or GSTA1 or GSTA2 | 9164836, 10903891
MAR06813 | dopamine-O-quinone + H2O2 -> dopaminochrome + H+ + 2 H2O | cytosol | 1.11.1.7, 1.11.1.8, 1.11.2.2 | MPO or TPO or PRDX6 or EPX or LPO | -
MAR06817 | dopaminochrome + H+ + NADPH <-> leukoaminochrome + NADP+ | cytosol | 1.6.5.5 | CRYZ | 9164836
MAR06883 | 5-S-glutathionyl-L-dopa <-> GSH + L-dopaquinone | cytosol | 2.5.1.18 | MGST1 or GSTO2 or GSTP1 or MGST2 or GSTT2 or GSTZ1 or GSTT2B or GSTM1 or GSTM5 or GSTM3 or MGST3 or GSTO1 or HPGDS or GSTM4 or GSTA4 or GSTA3 or GSTA5 or GSTK1 or GSTM2 or GSTA1 or GSTA2 | 10903891, 10903891, 10903891, 10903891
MAR06876 | 2-carboxy-2,3-dihydro-5,6-dihydroxyindole + L-dopaquinone -> L-dopa + L-dopachrome | cytosol | - | - | 11744399 Closed in the default model.
MAR06888 | L-dopachrome -> 5,6-dihydroxyindole-2-carboxylate | cytosol | 5.3.3.12 | DCT | - Closed in the default model.
MAR06729 | 2 H+ + O2 + tyrosine -> H2O + L-dopa | cytosol | 1.14.18.1 | TYR | - Closed in the default model.
MAR06768 | AKG + tyrosine -> 4-hydroxyphenylpyruvate + glutamate | cytosol | 2.6.1.1, 2.6.1.5, 2.6.1.57 | GOT1 or GOT2 or TAT | 15865, 3207426, 4396841, 7719646, 7999802 Closed in the default model.
MAR06772 | 4-hydroxyphenylpyruvate + O2 -> CO2 + homogentisate | cytosol | 1.13.11.27 | HPD | 2014797, 3037254, 4627454 Closed in the default model.
MAR06774 | homogentisate + O2 -> 4-maleylacetoacetate + H+ | cytosol | 1.13.11.5 | HGD | 7705358, 9244427
MAR06776 | 4-maleylacetoacetate -> fumarylacetoacetate | cytosol | 5.2.1.2 | GSTZ1 | -
MAR06778 | fumarylacetoacetate + H2O -> acetoacetate + fumarate + H+ | cytosol | 3.7.1.2 | FAH | 8364576
MAR06782 | 4-hydroxyphenylpyruvate + H+ + NADH -> 4-hydroxyphenyllactate + NAD+ | cytosol | 1.1.1.222, 1.1.1.237 | - | -
MAR06783 | 4-hydroxyphenyllactate -> 4-coumarate + H2O | cytosol | - | - | - Closed in the default model.
MAR06784 | 4-coumarate + ATP + CoA -> 4-coumaroyl-CoA + AMP + PPi | cytosol | 6.2.1.12 | - | -
MAR06785 | 4-coumaroyl-CoA + CoA + H2O + NAD+ -> 4-hydroxybenzoyl-CoA + acetyl-CoA + H+ + NADH | cytosol | - | - | -
MAR06786 | 4-hydroxybenzoyl-CoA + H2O -> 4-hydroxybenzoate + CoA + H+ | cytosol | 3.1.2.23 | - | -
MAR04222 | 4-hydroxy-2-quinolinecarboxylic acid + glutamate + H2O <-> AKG + kynurenine | cytosol | 2.6.1.7 | AADAT or KYAT3 or KYAT1 | 10756023, 10756023
MAR04244 | 3-hydroxy-L-kynurenine + AKG -> 4-(2-amino-3-hydroxyphenyl)-2,4-dioxobutanoate + glutamate | cytosol | 2.6.1.7 | AADAT or KYAT3 or KYAT1 | 1017797 Closed in the default model.
MAR04245 | 4-(2-amino-3-hydroxyphenyl)-2,4-dioxobutanoate -> H2O + xanthurenate | cytosol | - | - | 18124509, 6027578 Closed in the default model.
MAR04246 | 3-hydroxy-L-kynurenine + AKG <-> glutamate + H2O + xanthurenate | cytosol | 2.6.1.7 | AADAT or KYAT3 or KYAT1 | 10559215, 8908429
MAR06725 | AKG + phenylalanine -> glutamate + phenylpyruvate | cytosol | 2.6.1.1, 2.6.1.5, 2.6.1.57 | GOT1 or GOT2 or TAT | - Closed in the default model.
MAR06726 | O2 + phenylpyruvate -> 2-hydroxyphenylacetate + CO2 | cytosol | 1.13.11.27 | HPD | -
MAR04224 | H2O + kynurenine -> alanine + anthranilate + H+ | cytosol | 3.7.1.3 | KYNU | 12850267, 2243296, 2732805, 377059, 501446, 6027578, 6466295 Closed in the default model.
MAR06720 | 2 H+ + kynurenine + UDP-glucuronate -> 3-hydroxykynurenine-O-beta-D-glucoside + UDP | cytosol | - | - | -
MAR06721 | 3-hydroxykynurenine-O-beta-D-glucoside + NADH -> 4-(2-amino-3-hydroxyphenyl)-4-oxobutanoic acid-O-glucoside + NAD+ + NH3 | cytosol | 3.5.4.- | - | 10409626
MAR06770 | H2O + O2 + tyrosine -> 4-hydroxyphenylpyruvate + H+ + H2O2 + NH3 | cytosol | 1.4.3.2 | IL4I1 | 15865, 3207426, 4396841, 7719646, 7999802
MAR06787 | H+ + tyrosine -> CO2 + tyramine | cytosol | 4.1.1.28 | DDC | -
MAR06789 | H2O + O2 + tyramine -> 4-hydroxyphenylacetaldehyde + H+ + H2O2 + NH3 | cytosol | 1.4.3.4, 1.4.3.21 | AOC1 or MAOB or AOC3 or AOC2 or MAOA | -
MAR06790 | 4-hydroxyphenylacetaldehyde + H2O + NAD+ -> 4-hydroxyphenylacetate + 2 H+ + NADH | cytosol | 1.2.1.5 | ALDH3B1 or ALDH3A1 or ALDH3B2 or ALDH1A3 | - Closed in the default model.
MAR06791 | 4-hydroxyphenylacetaldehyde + H2O + NADP+ -> 4-hydroxyphenylacetate + 2 H+ + NADPH | cytosol | 1.2.1.5 | ALDH3B1 or ALDH3A1 or ALDH3B2 or ALDH1A3 | -
MAR06874 | O2 + tyrosine -> H2O + L-dopaquinone | cytosol | 1.14.18.1 | TYR | - Closed in the default model.
MAR04214 | O2 + tryptophan -> L-formylkynurenine | cytosol | 1.13.11.11, 1.13.11.52 | IDO1 or TDO2 or IDO2 | 10564724, 446865, 7514170
MAR04216 | H2O + L-formylkynurenine -> formate + H+ + kynurenine | cytosol | 3.5.1.49, 3.5.1.9 | AFMID | -
MAR04218 | H2O + L-formylkynurenine -> alanine + formylanthranilate + H+ | cytosol | 3.7.1.3 | KYNU | 11354681, 162555, 17334708, 1772066
MAR04219 | formylanthranilate + H2O -> anthranilate + formate + H+ | cytosol | 3.5.1.9 | AFMID | 4140137, 4190298
MAR04220 | 3-hydroxy-L-kynurenine + H2O + NADP+ -> H+ + kynurenine + NADPH + O2 | cytosol | 1.14.13.9 | KMO | - Closed in the default model.
MAR04225 | 3-hydroxy-L-kynurenine + H2O -> 3-hydroxyanthranilate + alanine | cytosol | 3.7.1.3 | KYNU | -
MAR04231 | 2-amino-3-carboxymuconate semialdehyde + H+ -> 2-aminomuconate semialdehyde + CO2 | cytosol | 4.1.1.45 | ACMSD | 12140278
MAR04232 | 2-aminomuconate semialdehyde <-> H+ + H2O + picolinic acid | cytosol | - | - | 9291104
MAR04233 | 2-aminomuconate semialdehyde + H2O + NAD+ -> 2-aminomuconate + 2 H+ + NADH | cytosol | 1.2.1.32 | - | - Closed in the default model.
MAR04235 | 2-aminomuconate + H2O + NADPH -> 2-oxoadipate + NADP+ + NH3 | cytosol | 1.5.1.- | - | - Closed in the default model.
MAR04242 | glutaryl-CoA + H+ + ubiquinone -> CO2 + crotonyl-CoA + ubiquinol | mitochondria | 1.3.8.6 | GCDH | 3081514
MAR04243 | FAD + glutaryl-CoA + H+ -> CO2 + crotonyl-CoA + FADH2 | mitochondria | 1.3.8.6 | GCDH | -
MAR06707 | H+ + tryptophan -> CO2 + tryptamine | cytosol | 4.1.1.28 | DDC | -
MAR06713 | H2O + O2 + tryptamine -> H+ + H2O2 + indole-3-acetaldehyde + NH3 | cytosol | 1.4.3.4, 1.4.3.22 | AOC1 or MAOB or MAOA | -
MAR06714 | H2O + indole-3-acetaldehyde + NAD+ -> 2 H+ + indoleacetate + NADH | cytosol | 1.2.1.3 | ALDH3A2 or ALDH2 or ALDH1B1 or ALDH9A1 or ALDH7A1 | -
MAR06716 | 5-hydroxy-L-tryptophan + O2 -> 5-hydroxy-N-formylkynurenine | cytosol | 1.13.11.52 | IDO1 or IDO2 | -
MAR06717 | 5-hydroxy-N-formylkynurenine + H2O -> 5-hydroxykynurenine + formate + H+ | cytosol | 3.5.1.9 | AFMID | -
MAR06718 | 5-hydroxykynurenine + H+ -> 5-hydroxykynurenamine + CO2 | cytosol | 4.1.1.28 | DDC | -
MAR06719 | 5-hydroxykynurenamine + O2 -> 4,6-dihydroxyquinoline + H+ + H2O2 + NH3 | cytosol | 1.4.3.4 | MAOB or MAOA | -
MAR06736 | salsolinol + SAM -> H+ + N-methylsalsolinol + SAH | cytosol | 2.1.1.6 | COMT or LRRC51 or TOMT | 10556560, 8891913, 10556560, 8891913, 10556560, 8891913, 10556560, 8891913
MAR06738 | H2O + salsolinol-1-carboxylate -> dopamine + pyruvate | cytosol | - | - | 10556560, 10556560, 8891914, 8891914, 8891914, 10556560 Closed in the default model.
MAR06740 | salsolinol-1-carboxylate -> 1,2-dehydrosalsolinol + CO2 + 2 H+ | cytosol | 4.1.1.28 | DDC | 10556560, 8891913, 10556560, 8891913, 10556560, 8891913, 10556560, 8891913 Closed in the default model.
MAR06807 | 6,7-dihydroxy-1,2,3,4-tetrahydroisoquinoline + H2O -> dopamine + formaldehyde | cytosol | - | - | 8891913 Closed in the default model.
MAR06849 | 3,5-diiodo-L-thyronine + NADPH <-> 3-monoiodo-L-thyronine + iodide + NADP+ | endoplasmic reticulum | 1.97.1.10 | DIO2 or DIO1 | -
MAR06841 | 3,5-diiodo-L-thyronine + iodide + NADP+ <-> NADPH + triiodothyronine | endoplasmic reticulum | 1.97.1.10 | DIO2 or DIO1 | -
MAR06875 | 2-carboxy-2,3-dihydro-5,6-dihydroxyindole + H+ -> L-dopaquinone | cytosol | - | - | 11744399 Closed in the default model.
MAR06877 | 5-S-cysteinyldopa -> cysteine + L-dopaquinone | cytosol | - | - | 8931873, 8819121, 8819121, 8931873, 8819121, 8931873 Closed in the default model.
MAR07628 | O2 + phenylalanine -> 2-phenylacetamide + CO2 + H2O | cytosol | 1.11.1.7 | PRDX6 or EPX or PXDN or PXDNL or LPO | -
MAR07756 | 2-phenylacetamide + H2O -> H+ + NH3 + phenylacetate | cytosol | 3.5.1.4 | FAAH2 | -
MAR08794 | ATP + CoA + phenylacetate -> AMP + phenylacetyl-CoA + PPi | cytosol | - | - | -
MAR08795 | glutamine + phenylacetyl-CoA -> CoA + phenylacetylglutamine | cytosol | - | - | -
MAR08796 | glycine + phenylacetyl-CoA -> CoA + H+ + phenylacetylglycine | cytosol | 2.3.1.13 | GLYAT | - Closed in the default model.
MAR08539 | O2 + phenylalanine + tetrahydrobiopterin -> 4alpha-hydroxytetrahydrobiopterin + tyrosine | cytosol | 1.14.16.1 | PAH | - Closed in the default model.
MAR06826 | 3,3-diiodo-L-thyronine + iodide + NADP+ -> NADPH + triiodothyronine | cytosol | 1.97.1.10, 1.97.1.11 | DIO3 or DIO2 or DIO1 | - Closed in the default model.
MAR06854 | iodide + NADP+ + triiodothyronine <-> NADPH + thyroxine | cytosol | 1.97.1.10 | DIO2 or DIO1 | -
MAR06829 | 3,3-diiodo-L-thyronine + PAPS -> 3,3-diiodo-L-thyronine-4-O-sulfate + H+ + PAP | cytosol | 2.8.2.- | NDST1 or UST or CHST10 or CHST8 or SULT4A1 or CHST5 or HS6ST1 or NDST4 or CHST4 or CHST7 or HS2ST1 or CHST9 or GAL3ST2 or NDST3 or NDST2 or HS6ST2 or SULT1B1 or CHST2 or GAL3ST3 or CHST6 or HS6ST3 or GAL3ST4 or SULT1C4 or SULT1C2 | 10199779, 9463486, 8767510, 11397879, 12039030 Closed in the default model.
MAR06831 | 3,3-diiodo-L-thyronine-4-O-sulfate + H2O -> 3,3-diiodo-L-thyronine + H+ + sulfate | cytosol | 3.1.6.2 | STS | 8767510, 2765556, 7263841, 11861502, 3988241 Closed in the default model.
MAR06834 | 3,3-diiodo-L-thyronine + iodide + NADP+ -> NADPH + reverse triiodthyronine | cytosol | 1.97.1.10 | DIO2 or DIO1 | - Closed in the default model.
MAR06838 | PAPS + reverse triiodthyronine -> 3,5,3-triiodothyronine-4-sulfate + H+ + PAP | cytosol | 2.8.2.- | SULT1B1 or SULT1C2 | 10199779, 9463486, 8767510, 11397879, 12039030 Closed in the default model.
MAR06839 | 3,5,3-triiodothyronine-4-sulfate + H2O -> H+ + reverse triiodthyronine + sulfate | cytosol | 3.1.6.2 | STS | 3988241, 8767510, 2765556, 7263841, 11861502 Closed in the default model.
MAR06844 | 3,5-diiodo-L-thyronine + PAPS -> 3,5-diiodo-L-thyronine-4-O-sulfate + H+ + PAP | cytosol | 2.8.2.- | SULT1B1 or SULT1C2 | 10199779, 9463486, 8767510, 11397879, 12039030 Closed in the default model.
MAR06845 | 3,5-diiodo-L-thyronine-4-O-sulfate + H2O -> 3,5-diiodo-L-thyronine + H+ + sulfate | cytosol | 3.1.6.2 | STS | 3988241, 8767510, 2765556, 7263841, 11861502 Closed in the default model.
MAR06850 | 3-monoiodo-L-thyronine + PAPS -> 3-monoiodo-L-thyronine-4-O-sulfate + H+ + PAP | cytosol | 2.8.2.- | SULT1B1 or SULT1C2 | 10199779, 9463486, 8767510, 11397879, 12039030 Closed in the default model.
MAR06851 | 3-monoiodo-L-thyronine-4-O-sulfate + H2O -> 3-monoiodo-L-thyronine + H+ + sulfate | cytosol | 3.1.6.2 | STS | 3988241, 8767510, 2765556, 7263841, 11861502 Closed in the default model.